Gut microbiome atlas model msp_0230: Transport
Organism: Alistipes inops == Tidjanibacter massiliensis (metagenomic species pangenome msp_0230)
148 reactions.
The model file names no subsystems; reactions are grouped by the subsystem or pathway that their identifiers have in BiGG, VMH, KEGG or MetaCyc, so a group may be only a fragment of its pathway.

- Cl- [boundary] <-> Cl- [cytosol]. t_Cl, no gene assigned.
- Sulfate [boundary] <-> Sulfate [cytosol]. t_Sulfate, no gene assigned.
- Cu2+ [boundary] <-> Cu2+ [cytosol]. t_Cu2+, no gene assigned.
- Mg [boundary] <-> Mg [cytosol]. t_Mg, no gene assigned.
- Ca2+ [boundary] <-> Ca2+ [cytosol]. t_Ca2+, no gene assigned.
- NH3 [boundary] <-> NH3 [cytosol]. t_NH3, no gene assigned.
- H2O [boundary] <-> H2O [cytosol]. t_H2O, no gene assigned.
- Biomass [boundary] <-> Biomass [cytosol]. t_Biomass, no gene assigned.
- Butyrate [boundary] <-> Butyrate [cytosol]. t_Butyrate, no gene assigned.
- D-Lactate [boundary] <-> D-Lactate [cytosol]. t_D-Lactate, no gene assigned.
- Ethanol [boundary] <-> Ethanol [cytosol]. t_Ethanol, no gene assigned.
- Formate [boundary] <-> Formate [cytosol]. t_Formate, no gene assigned.
- H2 [boundary] <-> H2 [cytosol]. t_H2, no gene assigned.
- Phosphate [boundary] <-> Phosphate [cytosol]. t_Phosphate, no gene assigned.
- Propionate [boundary] <-> Propionate [cytosol]. t_Propionate, no gene assigned.
- O2 [boundary] <-> O2 [cytosol]. t_O2, no gene assigned.
- D-Glucose [boundary] <-> D-Glucose [cytosol]. t_D-Glucose, no gene assigned.
- CO2 [boundary] <-> CO2 [cytosol]. t_CO2, no gene assigned.
- Acetate [boundary] <-> Acetate [cytosol]. t_Acetate, no gene assigned.
- Succinate [boundary] <-> Succinate [cytosol]. t_Succinate, no gene assigned.
- (S,S)-2,3-Butanediol [boundary] <-> (S,S)-2,3-Butanediol [cytosol]. t_(S,S)-2,3-Butanediol, no gene assigned.
- H2S [boundary] <-> H2S [cytosol]. t_H2S, no gene assigned.
- Fe2+ [boundary] <-> Fe2+ [cytosol]. t_Fe2, no gene assigned.
- fe3 [boundary] <-> fe3 [cytosol]. t_fe3, no gene assigned.
- Acetaldehyde [boundary] <-> Acetaldehyde [cytosol]. t_Acetaldehyde, no gene assigned.
- Adenosine [boundary] <-> Adenosine [cytosol]. t_Adenosine, no gene assigned.
- AMP [boundary] <-> AMP [cytosol]. t_AMP, no gene assigned.
- Amylotriose [boundary] <-> Amylotriose [cytosol]. t_Amylotriose, no gene assigned.
- BIOT [boundary] <-> BIOT [cytosol]. t_BIOT, no gene assigned.
- Choline [boundary] <-> Choline [cytosol]. t_Choline, no gene assigned.
- Cytidine [boundary] <-> Cytidine [cytosol]. t_Cytidine, no gene assigned.
- Cytosine [boundary] <-> Cytosine [cytosol]. t_Cytosine, no gene assigned.
- D-Alanine [boundary] <-> D-Alanine [cytosol]. t_DAlanine, no gene assigned.
- Deoxyadenosine [boundary] <-> Deoxyadenosine [cytosol]. t_Deoxyadenosine, no gene assigned.
- Deoxycytidine [boundary] <-> Deoxycytidine [cytosol]. t_Deoxycytidine, no gene assigned.
- Deoxyguanosine [boundary] <-> Deoxyguanosine [cytosol]. t_Deoxyguanosine, no gene assigned.
- Deoxyinosine [boundary] <-> Deoxyinosine [cytosol]. t_Deoxyinosine, no gene assigned.
- Deoxyuridine [boundary] <-> Deoxyuridine [cytosol]. t_Deoxyuridine, no gene assigned.
- D-Ribose [boundary] <-> D-Ribose [cytosol]. t_DRibose, no gene assigned.
- D-Serine [boundary] <-> D-Serine [cytosol]. t_DSerine, no gene assigned.
- Glycerol [boundary] <-> Glycerol [cytosol]. t_Glycerol, no gene assigned.
- GSH [boundary] <-> GSH [cytosol]. t_GSH, no gene assigned.
- Guanine [boundary] <-> Guanine [cytosol]. t_Guanine, no gene assigned.
- Heme [boundary] <-> Heme [cytosol]. t_Heme, no gene assigned.
- Homocysteine [boundary] <-> Homocysteine [cytosol]. t_Homocysteine, no gene assigned.
- HYXN [boundary] <-> HYXN [cytosol]. t_HYXN, no gene assigned.
- Inosine [boundary] <-> Inosine [cytosol]. t_Inosine, no gene assigned.
- LACT [boundary] <-> LACT [cytosol]. t_LACT, no gene assigned.
- L-Alanine [boundary] <-> L-Alanine [cytosol]. t_LAlanine, no gene assigned.
- L-Arabinose [boundary] <-> L-Arabinose [cytosol]. t_LArabinose, no gene assigned.
- L-Arginine [boundary] <-> L-Arginine [cytosol]. t_LArginine, no gene assigned.
- L-Asparagine [boundary] <-> L-Asparagine [cytosol]. t_LAsparagine, no gene assigned.
- L-Aspartate [boundary] <-> L-Aspartate [cytosol]. t_LAspartate, no gene assigned.
- L-Cysteine [boundary] <-> L-Cysteine [cytosol]. t_LCysteine, no gene assigned.
- L-Glutamate [boundary] <-> L-Glutamate [cytosol]. t_LGlutamate, no gene assigned.
- L-Glutamine [boundary] <-> L-Glutamine [cytosol]. t_LGlutamine, no gene assigned.
- L-Histidine [boundary] <-> L-Histidine [cytosol]. t_LHistidine, no gene assigned.
- L-Inositol [boundary] <-> L-Inositol [cytosol]. t_LInositol, no gene assigned.
- L-Isoleucine [boundary] <-> L-Isoleucine [cytosol]. t_LIsoleucine, no gene assigned.
- L-Leucine [boundary] <-> L-Leucine [cytosol]. t_LLeucine, no gene assigned.
- L-Lysine [boundary] <-> L-Lysine [cytosol]. t_LLysine, no gene assigned.
- L-Methionine [boundary] <-> L-Methionine [cytosol]. t_LMethionine, no gene assigned.
- L-Phenylalanine [boundary] <-> L-Phenylalanine [cytosol]. t_LPhenylalanine, no gene assigned.
- L-Threonine [boundary] <-> L-Threonine [cytosol]. t_LThreonine, no gene assigned.
- L-Tryptophan [boundary] <-> L-Tryptophan [cytosol]. t_LTryptophan, no gene assigned.
- L-Tyrosine [boundary] <-> L-Tyrosine [cytosol]. t_LTyrosine, no gene assigned.
- L-Valine [boundary] <-> L-Valine [cytosol]. t_LValine, no gene assigned.
- Maltose [boundary] <-> Maltose [cytosol]. t_Maltose, no gene assigned.
- Niacin [boundary] <-> Niacin [cytosol]. t_Niacin, no gene assigned.
- Ornithine [boundary] <-> Ornithine [cytosol]. t_Ornithine, no gene assigned.
- PPi [boundary] <-> PPi [cytosol]. t_PPi, no gene assigned.
- XAN [boundary] <-> XAN [cytosol]. t_XAN, no gene assigned.
- 5'-Deoxyadenosine [boundary] <-> 5'-Deoxyadenosine [cytosol]. t_5Deoxyadenosine, no gene assigned.
- Acetoacetate [boundary] <-> Acetoacetate [cytosol]. t_Acetoacetate, no gene assigned.
- BET [boundary] <-> BET [cytosol]. t_BET, no gene assigned.
- Calomide [boundary] <-> Calomide [cytosol]. t_Calomide, no gene assigned.
- Carnosine [boundary] <-> Carnosine [cytosol]. t_Carnosine, no gene assigned.
- Cbl [boundary] <-> Cbl [cytosol]. t_Cbl, no gene assigned.
- Cys-Gly [boundary] <-> Cys-Gly [cytosol]. t_CysGly, no gene assigned.
- Glycine [boundary] <-> Glycine [cytosol]. t_Glycine, no gene assigned.
- Glycolaldehyde [boundary] <-> Glycolaldehyde [cytosol]. t_Glycolaldehyde, no gene assigned.
- L-Proline [boundary] <-> L-Proline [cytosol]. t_LProline, no gene assigned.
- Maltohexaose [boundary] <-> Maltohexaose [cytosol]. t_Maltohexaose, no gene assigned.
- Methanol [boundary] <-> Methanol [cytosol]. t_Methanol, no gene assigned.
- N-Acetyl-D-glucosamine [boundary] <-> N-Acetyl-D-glucosamine [cytosol]. t_NAcetylDglucosamine, no gene assigned.
- Putrescine [boundary] <-> Putrescine [cytosol]. t_Putrescine, no gene assigned.
- Pyridoxal [boundary] <-> Pyridoxal [cytosol]. t_Pyridoxal, no gene assigned.
- Riboflavin [boundary] <-> Riboflavin [cytosol]. t_Riboflavin, no gene assigned.
- Sorbitol [boundary] <-> Sorbitol [cytosol]. t_Sorbitol, no gene assigned.
- Spermidine [boundary] <-> Spermidine [cytosol]. t_Spermidine, no gene assigned.
- Sucrose [boundary] <-> Sucrose [cytosol]. t_Sucrose, no gene assigned.
- Taurine [boundary] <-> Taurine [cytosol]. t_Taurine, no gene assigned.
- Thiamin [boundary] <-> Thiamin [cytosol]. t_Thiamin, no gene assigned.
- Thymidine [boundary] <-> Thymidine [cytosol]. t_Thymidine, no gene assigned.
- Uracil [boundary] <-> Uracil [cytosol]. t_Uracil, no gene assigned.
- Uridine [boundary] <-> Uridine [cytosol]. t_Uridine, no gene assigned.
- Mn2+ [boundary] <-> Mn2+ [cytosol]. t_Mn2+, no gene assigned.
- Fumarate [boundary] <-> Fumarate [cytosol]. t_Fumarate, no gene assigned.
- Adenine [boundary] <-> Adenine [cytosol]. t_Adenine, no gene assigned.
- Nicotinamide [boundary] <-> Nicotinamide [cytosol]. t_Nicotinamide, no gene assigned.
- 4-Hydroxybenzoate [boundary] <-> 4-Hydroxybenzoate [cytosol]. t_4-Hydroxybenzoate, no gene assigned.
- Co2+ [boundary] <-> Co2+ [cytosol]. t_Co2+, no gene assigned.
- D-Glutamate [boundary] <-> D-Glutamate [cytosol]. t_D-Glutamate, no gene assigned.
- Chorismate [boundary] <-> Chorismate [cytosol]. t_Chorismate, no gene assigned.
- Folate [boundary] <-> Folate [cytosol]. t_Folate, no gene assigned.
- N-Acetyl-D-mannosamine [boundary] <-> N-Acetyl-D-mannosamine [cytosol]. t_N-Acetyl-D-mannosamine, no gene assigned.
- Siroheme [boundary] <-> Siroheme [cytosol]. t_Siroheme, no gene assigned.
- Menaquinone 7 [boundary] <-> Menaquinone 7 [cytosol]. t_Menaquinone 7, no gene assigned.
- NADH [cytosol] + 5 H+ [cytosol] + Menaquinone 7 [cytosol] -> NAD [cytosol] + mql7 [cytosol] + 4 H+ [extracellularC]. NADH dehydrogenase (menaquinone-7 & 4 protons) (EC 1.6.5.3), no gene assigned.
- NADH [cytosol] + 3 H+ [cytosol] + Menaquinone 7 [cytosol] -> NAD [cytosol] + mql7 [cytosol] + 2 H+ [extracellularC]. NADH dehydrogenase (Menaquinone 7 & 2 protons), no gene assigned.
- 2-Demethylmenaquinone 8 [boundary] <-> 2-Demethylmenaquinone 8 [cytosol]. t_2-Demethylmenaquinone 8, no gene assigned.
- NADH [cytosol] + 2-Demethylmenaquinone 8 [cytosol] + H+ [extracellularC] -> NAD [cytosol] + 2-Demethylmenaquinol 8 [cytosol]. NADH dehydrogenase (demethylmenaquinone-8 & 3 protons) (periplasm) (EC 1.6.5.3), no gene assigned.
- NADH [cytosol] + 3.8 H+ [cytosol] + 2-Demethylmenaquinone 8 [cytosol] -> NAD [cytosol] + 2-Demethylmenaquinol 8 [cytosol] + 2.8 H+ [extracellularC]. NADH dehydrogenase (demethylmenaquinone-8 & 2.8 protons) (EC 1.6.5.3), no gene assigned.
- Menaquinone 8 [boundary] <-> Menaquinone 8 [cytosol]. t_Menaquinone 8, no gene assigned.
- NADH [cytosol] + 4 H+ [cytosol] + Menaquinone 8 [cytosol] -> NAD [cytosol] + Menaquinol 8 [cytosol] + 3 H+ [extracellularC]. NADH dehydrogenase (menaquinone-8 & 3 protons) (periplasm) (EC 1.6.5.3), no gene assigned.
- NADH [cytosol] + 3 H+ [cytosol] + Menaquinone 8 [cytosol] -> NAD [cytosol] + Menaquinol 8 [cytosol] + 2 H+ [extracellularC]. NADH dehydrogenase (menaquinone-8 & 2 protons) (EC 1.6.5.3), no gene assigned.
- Ubiquinone-8 [boundary] <-> Ubiquinone-8 [cytosol]. t_Ubiquinone-8, no gene assigned.
- 2-Oxobutyrate [boundary] <-> 2-Oxobutyrate [cytosol]. t_2-Oxobutyrate, no gene assigned.
- 3MOP [boundary] <-> 3MOP [cytosol]. t_3MOP, no gene assigned.
- ABEE [boundary] <-> ABEE [cytosol]. t_ABEE, no gene assigned.
- Neu5Ac [boundary] <-> Neu5Ac [cytosol]. t_Neu5Ac, no gene assigned.
- Glycerol-3-phosphate [boundary] <-> Glycerol-3-phosphate [cytosol]. t_Glycerol-3-phosphate, no gene assigned.
- H+ [boundary] <-> H+ [cytosol]. t_H+, no gene assigned.
- indol [boundary] <-> indol [cytosol]. t_indol, no gene assigned.
- Nicotinamide ribonucleotide [boundary] <-> Nicotinamide ribonucleotide [cytosol]. t_Nicotinamide ribonucleotide, no gene assigned.
- PAN [boundary] <-> PAN [cytosol]. t_PAN, no gene assigned.
- Pyridoxal phosphate [boundary] <-> Pyridoxal phosphate [cytosol]. t_Pyridoxal phosphate, no gene assigned.
- Zn2+ [boundary] <-> Zn2+ [cytosol]. t_Zn2+, no gene assigned.
- 1,2-Diacyl-sn-glycerol dioctadecanoyl [boundary] <-> 1,2-Diacyl-sn-glycerol dioctadecanoyl [cytosol]. t_1,2-Diacyl-sn-glycerol dioctadecanoyl, no gene assigned.
- meso-2,6-Diaminopimelate [boundary] <-> meso-2,6-Diaminopimelate [cytosol]. t_meso-2,6-Diaminopimelate, no gene assigned.
- L-Serine [boundary] <-> L-Serine [cytosol]. t_L-Serine, no gene assigned.
- D-Fructose [boundary] <-> D-Fructose [cytosol]. t_D-Fructose, no gene assigned.
- D-Mannose [boundary] <-> D-Mannose [cytosol]. t_D-Mannose, no gene assigned.
- beta D-Galactose [boundary] <-> beta D-Galactose [cytosol]. t_beta D-Galactose, no gene assigned.
- L-Fucose [boundary] <-> L-Fucose [cytosol]. t_L-Fucose, no gene assigned.
- Arabinan [boundary] <-> Arabinan [cytosol]. t_Arabinan, no gene assigned.
- Starch [boundary] <-> Starch [cytosol]. t_Starch, no gene assigned.
- octanoate [boundary] <-> octanoate [cytosol]. t_octanoate, no gene assigned.
- Amylose [boundary] <-> Amylose [cytosol]. t_Amylose, no gene assigned.
- Melitose [boundary] <-> Melitose [cytosol]. t_Raffinose_Melitose, no gene assigned.
- Isovaleric acid [boundary] <-> Isovaleric acid [cytosol]. t_Isovaleric_acid, no gene assigned.
- H2O2 [boundary] <-> H2O2 [cytosol]. t_H2O2, no gene assigned.
- NADH [cytosol] + 4 H+ [cytosol] + Ubiquinone-8 [cytosol] -> NAD [cytosol] + Ubiquinol-8 [cytosol] + 3 H+ [extracellularC]. NADH dehydrogenase (ubiquinone-8 & 3 protons) (periplasm) (EC 1.6.5.3), no gene assigned.
- QH2 [cytosol] -> Q [cytosol] + 2 H+ [extracellularC]. NADH:ubiquinone oxidoreductase (EC 1.6.5.3, 1.6.99.3), no gene assigned.
- NADH [cytosol] + 5 H+ [cytosol] + Ubiquinone-8 [cytosol] -> NAD [cytosol] + Ubiquinol-8 [cytosol] + 4 H+ [extracellularC]. NADH dehydrogenase (ubiquinone-8 & 4 protons) (EC 1.6.5.3), no gene assigned.
- NADH [cytosol] + 5 H+ [cytosol] + methylmenaquinone 7 [cytosol] -> NAD [cytosol] + methymenaquinol 7 [cytosol] + 4 H+ [extracellularC]. NADH dehydrogenase (methylmenaquinone-7 & 4 protons) (EC 1.6.5.3), no gene assigned.
- NADH [cytosol] + 4.5 H+ [cytosol] + Ubiquinone-8 [cytosol] -> NAD [cytosol] + Ubiquinol-8 [cytosol] + 3.5 H+ [extracellularC]. NADH dehydrogenase (ubiquinone-8 & 3.5 protons) (EC 1.6.5.3), no gene assigned.
- Sulfite [boundary] <-> Sulfite [cytosol]. t_Sulfite, no gene assigned.